Leptolyngbya_sp.O-77 (paromita98/RECONSTRUCTION-OF-GENOME-SCALE-METABOLIC-MODEL): linamarin degradation
Organism: an organism or community that the file does not name
15 reactions and 1 gene.

1. cellobiose glucohydrolase, EC 3.2.1.21
   H2O + CELB → 2 beta-D-Glucose  (cytosol)
   Genes: NZ_AP017367_1_1322007_1323359

2. cellobiose glucohydrolase, EC 3.2.1.21
   H2O + CELB → 2 D-Glucose  (cytosol)
   Genes: NZ_AP017367_1_1322007_1323359

3. beta-glucosidase (methyl-alpha-D-glucoside), EC 3.2.1.21
   H2O + alpha-Methyl-D-glucoside ⇌ D-Glucose + Methanol  (cytosol)
   Genes: NZ_AP017367_1_1322007_1323359

4. beta-glucosidase, EC 3.2.1.21
   H2O + beta-Methylglucoside ⇌ D-Glucose + Methanol  (cytosol)
   Genes: NZ_AP017367_1_1322007_1323359

5. beta-D-Glucosyl-2-coumarinate glucohydrolase, EC 3.2.1.21
   H2O + beta-D-Glucosyl-2-coumarinate → D-Glucose + 2-Coumarinate  (cytosol)
   Genes: NZ_AP017367_1_1322007_1323359

6. D-Glucoside glucohydrolase, EC 3.2.1.21
   H2O + D-Glucoside → D-Glucose + ROH  (cytosol)
   Genes: NZ_AP017367_1_1322007_1323359

7. Cyanoglycoside glucohydrolase, EC 3.2.1.21
   H2O + Cyanoglycoside → D-Glucose + Cyanohydrin  (cytosol)
   Genes: NZ_AP017367_1_1322007_1323359

8. cellobiose glucohydrolase, EC 3.2.1.21
   H2O + beta-Cellobiose → 2 beta-D-Glucose  (cytosol)
   Genes: NZ_AP017367_1_1322007_1323359

9. cellobiose glucohydrolase, EC 3.2.1.21
   H2O + alpha-Cellobiose → 2 ALPHA-D-GLUCOSE  (cytosol)
   Genes: NZ_AP017367_1_1322007_1323359

10. Cyanoglycoside glucohydrolase, EC 3.2.1.21
   H2O + Cyanoglycoside → beta-D-Glucose + Cyanohydrin  (cytosol)
   Genes: NZ_AP017367_1_1322007_1323359

11. Cyanoglycoside glucohydrolase, EC 3.2.1.21
   H2O + Cyanoglycoside → Cyanohydrin + ALPHA-D-GLUCOSE  (cytosol)
   Genes: NZ_AP017367_1_1322007_1323359

12. beta-D-Glucosyl-2-coumarinate glucohydrolase, EC 3.2.1.21
   H2O + beta-D-Glucosyl-2-coumarinate → beta-D-Glucose + 2-Coumarinate  (cytosol)
   Genes: NZ_AP017367_1_1322007_1323359

13. beta-D-Glucosyl-2-coumarinate glucohydrolase, EC 3.2.1.21
   H2O + beta-D-Glucosyl-2-coumarinate → 2-Coumarinate + ALPHA-D-GLUCOSE  (cytosol)
   Genes: NZ_AP017367_1_1322007_1323359

14. 1,4-beta-D-Glucan glucohydrolase, EC 3.2.1.21
   H2O + Cellulose → beta-D-Glucose  (cytosol)
   Genes: NZ_AP017367_1_1322007_1323359

15. Extracellular cellulose degradation, EC 3.2.1.21
   499 H2O + Cellulose-e0 → 500 D-Glucose  (extracellular space)
   Genes: NZ_AP017367_1_1322007_1323359